Cell Envelope Biosynthesis in Calothrix sp PCC 6303
Subsystem of EMBL GEMs Calothrix sp PCC 6303, a genome-scale metabolic model of Calothrix sp PCC 6303. It holds 96 reactions and 39 genes.
The model file names no subsystems; reactions are grouped by the subsystem or pathway that their identifiers have in BiGG, VMH, KEGG or MetaCyc, so a group may be only a fragment of its pathway.

- Acetoacetyl-ACP + H+ + NADPH <=> (3R)-3-Hydroxyacyl-[acyl-carrier protein] + NADP+ in the cytosol. 3-oxoacyl-[acyl-carrier-protein] reductase (n-C4:0) (EC 1.1.1.100), encoded by WP_015196626.1 or WP_015199035.1 or WP_015199900.1.
- (3R)-3-Hydroxyacyl-[acyl-carrier protein] => But-2-enoyl-[acyl-carrier protein] + H2O in the cytosol. 3-hydroxyacyl-[acyl-carrier-protein] dehydratase (n-C4:0) (EC 4.2.1.58), encoded by WP_085953351.1.
- But-2-enoyl-[acyl-carrier protein] + H+ + NADPH => Butyryl-ACP (n-C4:0ACP) + NADP+ in the cytosol. Enoyl-[acyl-carrier-protein] reductase (NADPH) (n-C4:0) (EC 2.3.1.86), encoded by WP_015198840.1.
- Butyryl-ACP (n-C4:0ACP) + H+ + Malonyl-[acyl-carrier protein] => 3-Oxohexanoyl-[acyl-carrier protein] + Acyl carrier protein + CO2 in the cytosol. 3-oxoacyl-[acyl-carrier-protein] synthase (n-C6:0) (EC 2.3.1.86), encoded by WP_015198934.1 or WP_015200117.1 or WP_015200503.1.
- 3-Oxohexanoyl-[acyl-carrier protein] + H+ + NADPH <=> (R)-3-Hydroxyhexanoyl-[acyl-carrier protein] + NADP+ in the cytosol. 3-oxoacyl-[acyl-carrier-protein] reductase (n-C6:0) (EC 2.3.1.86), encoded by WP_015196626.1 or WP_015199035.1 or WP_015199900.1.
- (R)-3-Hydroxyhexanoyl-[acyl-carrier protein] => H2O + Trans-Hex-2-enoyl-[acyl-carrier protein] in the cytosol. 3-hydroxyacyl-[acyl-carrier-protein] dehydratase (n-C6:0) (EC 4.2.1.59), encoded by WP_085953351.1.
- H+ + NADPH + Trans-Hex-2-enoyl-[acyl-carrier protein] => Hexanoyl-ACP (n-C6:0ACP) + NADP+ in the cytosol. Enoyl-[acyl-carrier-protein] reductase (NADPH) (n-C6:0) (EC 2.3.1.86), encoded by WP_015198840.1.
- H+ + Hexanoyl-ACP (n-C6:0ACP) + Malonyl-[acyl-carrier protein] => 3-Oxooctanoyl-[acyl-carrier protein] + Acyl carrier protein + CO2 in the cytosol. 3-oxoacyl-[acyl-carrier-protein] synthase (n-C8:0) (EC 2.3.1.86), encoded by WP_015198934.1 or WP_015200117.1 or WP_015200503.1.
- 3-Oxooctanoyl-[acyl-carrier protein] + H+ + NADPH <=> (R)-3-Hydroxyoctanoyl-[acyl-carrier protein] + NADP+ in the cytosol. 3-oxoacyl-[acyl-carrier-protein] reductase (n-C8:0) (EC 2.3.1.86), encoded by WP_015196626.1 or WP_015199035.1 or WP_015199900.1.
- (R)-3-Hydroxyoctanoyl-[acyl-carrier protein] => H2O + Trans-Oct-2-enoyl-[acyl-carrier protein] in the cytosol. 3-hydroxyacyl-[acyl-carrier-protein] dehydratase (n-C8:0) (EC 4.2.1.59), encoded by WP_085953351.1.
- H+ + NADPH + Trans-Oct-2-enoyl-[acyl-carrier protein] => NADP+ + Octanoyl-ACP (n-C8:0ACP) in the cytosol. Enoyl-[acyl-carrier-protein] reductase (NADPH) (n-C8:0) (EC 2.3.1.86), encoded by WP_015198840.1.
- H+ + Malonyl-[acyl-carrier protein] + Octanoyl-ACP (n-C8:0ACP) => 3-Oxodecanoyl-[acyl-carrier protein] + Acyl carrier protein + CO2 in the cytosol. 3-oxoacyl-[acyl-carrier-protein] synthase (n-C10:0) (EC 2.3.1.86), encoded by WP_015198934.1 or WP_015200117.1 or WP_015200503.1.
- 3-Oxodecanoyl-[acyl-carrier protein] + H+ + NADPH <=> (R)-3-Hydroxydecanoyl-[acyl-carrier protein] + NADP+ in the cytosol. 3-oxoacyl-[acyl-carrier-protein] reductase (n-C10:0) (EC 2.3.1.86), encoded by WP_015196626.1 or WP_015199035.1 or WP_015199900.1.
- (R)-3-Hydroxydecanoyl-[acyl-carrier protein] => H2O + Trans-Dec-2-enoyl-[acyl-carrier protein] in the cytosol. 3-hydroxyacyl-[acyl-carrier-protein] dehydratase (n-C10:0) (EC 4.2.1.59), encoded by WP_085953351.1.
- H+ + NADPH + Trans-Dec-2-enoyl-[acyl-carrier protein] => Decanoyl-ACP (n-C10:0ACP) + NADP+ in the cytosol. Enoyl-[acyl-carrier-protein] reductase (NADPH) (n-C10:0) (EC 2.3.1.86), encoded by WP_015198840.1.
- Decanoyl-ACP (n-C10:0ACP) + H+ + Malonyl-[acyl-carrier protein] => 3-Oxododecanoyl-[acyl-carrier protein] + Acyl carrier protein + CO2 in the cytosol. 3-oxoacyl-[acyl-carrier-protein] synthase (n-C12:0) (EC 2.3.1.86), encoded by WP_015198934.1 or WP_015200117.1 or WP_015200503.1.
- 3-Oxododecanoyl-[acyl-carrier protein] + H+ + NADPH <=> (R)-3-Hydroxydodecanoyl-[acyl-carrier protein] + NADP+ in the cytosol. 3-oxoacyl-[acyl-carrier-protein] reductase (n-C12:0) (EC 2.3.1.86), encoded by WP_015196626.1 or WP_015199035.1 or WP_015199900.1.
- (R)-3-Hydroxydodecanoyl-[acyl-carrier protein] => H2O + Trans-Dodec-2-enoyl-[acyl-carrier protein] in the cytosol. 3-hydroxyacyl-[acyl-carrier-protein] dehydratase (n-C12:0) (EC 4.2.1.59), encoded by WP_085953351.1.
- H+ + NADPH + Trans-Dodec-2-enoyl-[acyl-carrier protein] => Dodecanoyl-ACP (n-C12:0ACP) + NADP+ in the cytosol. Enoyl-[acyl-carrier-protein] reductase (NADPH) (n-C12:0) (EC 2.3.1.86), encoded by WP_015198840.1.
- Dodecanoyl-ACP (n-C12:0ACP) + H+ + Malonyl-[acyl-carrier protein] => 3-Oxotetradecanoyl-[acyl-carrier protein] + Acyl carrier protein + CO2 in the cytosol. 3-oxoacyl-[acyl-carrier-protein] synthase (n-C14:0) (EC 2.3.1.86), encoded by WP_015198934.1 or WP_015200117.1 or WP_015200503.1.
- 3-Oxotetradecanoyl-[acyl-carrier protein] + H+ + NADPH <=> (R)-3-Hydroxytetradecanoyl-[acyl-carrier protein] + NADP+ in the cytosol. 3-oxoacyl-[acyl-carrier-protein] reductase (n-C14:0) (EC 2.3.1.86), encoded by WP_015196626.1 or WP_015199035.1 or WP_015199900.1.
- (R)-3-Hydroxytetradecanoyl-[acyl-carrier protein] => H2O + Trans-Tetradec-2-enoyl-[acyl-carrier protein] in the cytosol. 3-hydroxyacyl-[acyl-carrier-protein] dehydratase (n-C14:0) (EC 4.2.1.59), encoded by WP_085953351.1.
- H+ + NADPH + Trans-Tetradec-2-enoyl-[acyl-carrier protein] => Myristoyl-ACP (n-C14:0ACP) + NADP+ in the cytosol. Enoyl-[acyl-carrier-protein] reductase (NADPH) (n-C14:0) (EC 2.3.1.86), encoded by WP_015198840.1.
- H+ + Malonyl-[acyl-carrier protein] + Myristoyl-ACP (n-C14:0ACP) => 3-Oxohexadecanoyl-[acyl-carrier protein] + Acyl carrier protein + CO2 in the cytosol. 3-oxoacyl-[acyl-carrier-protein] synthase (n-C16:0) (EC 2.3.1.86), encoded by WP_015198934.1 or WP_015200117.1 or WP_015200503.1.
- 3-Oxohexadecanoyl-[acyl-carrier protein] + H+ + NADPH <=> R-3-hydroxypalmitoyl-[acyl-carrier protein] + NADP+ in the cytosol. 3-oxoacyl-[acyl-carrier-protein] reductase (n-C16:0) (EC 2.3.1.86), encoded by WP_015196626.1 or WP_015199035.1 or WP_015199900.1.
- R-3-hydroxypalmitoyl-[acyl-carrier protein] => H2O + Trans-Hexadec-2-enoyl-[acyl-carrier protein] in the cytosol. 3-hydroxyacyl-[acyl-carrier-protein] dehydratase (n-C16:0) (EC 4.2.1.59), encoded by WP_085953351.1.
- H+ + NADPH + Trans-Hexadec-2-enoyl-[acyl-carrier protein] => NADP+ + Palmitoyl-ACP (n-C16:0ACP) in the cytosol. Enoyl-[acyl-carrier-protein] reductase (NADPH) (n-C16:0) (EC 1.3.1.10), encoded by WP_015198840.1.
- H+ + Malonyl-[acyl-carrier protein] + Palmitoyl-ACP (n-C16:0ACP) => 3-Oxooctadecanoyl-[acyl-carrier protein] + Acyl carrier protein + CO2 in the cytosol. 3-oxoacyl-[acyl-carrier-protein] synthase (n-C18:0) (EC 2.3.1.41), encoded by WP_015198934.1 or WP_015200117.1 or WP_015200503.1.
- 3-Oxooctadecanoyl-[acyl-carrier protein] + H+ + NADPH <=> (R)-3-Hydroxyoctadecanoyl-[acyl-carrier protein] + NADP+ in the cytosol. 3-oxoacyl-[acyl-carrier-protein] reductase (n-C18:0) (EC 1.1.1.100), encoded by WP_015196626.1 or WP_015199035.1 or WP_015199900.1.
- (R)-3-Hydroxyoctadecanoyl-[acyl-carrier protein] => H2O + Trans-octadec-2-enoyl-[acyl-carrier protein] in the cytosol. 3-hydroxyacyl-[acyl-carrier-protein] dehydratase (n-C18:0) (EC 4.2.1.61), encoded by WP_085953351.1.
- H+ + NADPH + Trans-octadec-2-enoyl-[acyl-carrier protein] => NADP+ + Octadecanoyl-ACP (n-C18:0ACP) in the cytosol. Enoyl-[acyl-carrier-protein] reductase (NADPH) (n-C18:0) (EC 1.3.1.10), encoded by WP_015198840.1.
- Acyl carrier protein + ATP + Tetradecanoate (n-C14:0) => AMP + Myristoyl-ACP (n-C14:0ACP) + Diphosphate in the cytosol. Acyl-[acyl-carrier-protein] synthetase (n-C14:0) (EC 6.2.1.20), encoded by WP_015195790.1.
- Acyl carrier protein + ATP + Tetradecenoate (n-C14:1) => AMP + Diphosphate + Cis-tetradec-7-enoyl-[acyl-carrier protein] (n-C14:1) in the cytosol. Acyl-[acyl-carrier-protein] synthetase  (n-C14:1) (EC 6.2.1.20), encoded by WP_015195790.1.
- H+ + Malonyl-[acyl-carrier protein] + Cis-tetradec-7-enoyl-[acyl-carrier protein] (n-C14:1) => 3-oxo-cis-palm-9-eoyl-[acyl-carrier protein] + Acyl carrier protein + CO2 in the cytosol. 3-oxoacyl-[acyl-carrier-protein] synthase (n-C16:1) (EC 2.3.1.41), encoded by WP_015198934.1 or WP_015200117.1 or WP_015200503.1.
- 3-oxo-cis-palm-9-eoyl-[acyl-carrier protein] + H+ + NADPH => (R)-3-hydroxy-cis-palm-9-eoyl-[acyl-carrier protein] + NADP+ in the cytosol. 3-oxoacyl-[acyl-carrier-protein] reductase (n-C16:1) (EC 1.1.1.100), encoded by WP_015196626.1 or WP_015199035.1 or WP_015199900.1.
- (R)-3-hydroxy-cis-palm-9-eoyl-[acyl-carrier protein] => H2O + Trans-3-cis-9-palmitoleoyl-[acyl-carrier protein] in the cytosol. 3-hydroxyacyl-[acyl-carrier-protein] dehydratase (n-C16:1) (EC 4.2.1.61), encoded by WP_085953351.1.
- H+ + NADPH + Trans-3-cis-9-palmitoleoyl-[acyl-carrier protein] => Cis-hexadec-9-enoyl-[acyl-carrier protein] (n-C16:1) + NADP+ in the cytosol. Enoyl-[acyl-carrier-protein] reductase (NADPH) (n-C16:1) (EC 1.3.1.10), encoded by WP_015198840.1.
- H+ + Cis-hexadec-9-enoyl-[acyl-carrier protein] (n-C16:1) + Malonyl-[acyl-carrier protein] => 3-oxo-cis-vacc-11-enoyl-[acyl-carrier protein] + Acyl carrier protein + CO2 in the cytosol. 3-oxoacyl-[acyl-carrier-protein] synthase (n-C18:1) (EC 2.3.1.179), encoded by WP_015198934.1 or WP_015200117.1 or WP_015200503.1.
- 3-oxo-cis-vacc-11-enoyl-[acyl-carrier protein] + H+ + NADPH => (R)-3-hydroxy-cis-vacc-11-enoyl-[acyl-carrier protein] + NADP+ in the cytosol. 3-oxoacyl-[acyl-carrier-protein] reductase (n-C18:1) (EC 1.1.1.100), encoded by WP_015196626.1 or WP_015199035.1 or WP_015199900.1.
- (R)-3-hydroxy-cis-vacc-11-enoyl-[acyl-carrier protein] => H2O + Trans-3-cis-11-vacceoyl-[acyl-carrier protein] in the cytosol. 3-hydroxyacyl-[acyl-carrier-protein] dehydratase (n-C18:1) (EC 4.2.1.61), encoded by WP_085953351.1.
- H+ + NADPH + Trans-3-cis-11-vacceoyl-[acyl-carrier protein] => NADP+ + Cis-octadec-11-enoyl-[acyl-carrier protein] (n-C18:1) in the cytosol. Enoyl-[acyl-carrier-protein] reductase (NADPH) (n-C18:1) (EC 1.3.1.10), encoded by WP_015198840.1.
- Acyl carrier protein + ATP + Hexadecanoate (n-C16:0) => AMP + Palmitoyl-ACP (n-C16:0ACP) + Diphosphate in the cytosol. Acyl-[acyl-carrier-protein] synthetase  (n-C16:0) (EC 6.2.1.20), encoded by WP_015195790.1.
- Acyl carrier protein + ATP + Hexadecenoate (n-C16:1) => AMP + Cis-hexadec-9-enoyl-[acyl-carrier protein] (n-C16:1) + Diphosphate in the cytosol. Acyl-[acyl-carrier-protein] synthetase  (n-C16:1), encoded by WP_015195790.1.
- Acyl carrier protein + ATP + Octadecenoate (n-C18:1) => AMP + Cis-octadec-11-enoyl-[acyl-carrier protein] (n-C18:1) + Diphosphate in the cytosol. Acyl-[acyl-carrier-protein] synthetase  (n-C18:1), encoded by WP_015195790.1.
- Acyl carrier protein + ATP + Octadecanoate (n-C18:0) => AMP + Octadecanoyl-ACP (n-C18:0ACP) + Diphosphate in the cytosol. Acyl-[acyl-carrier-protein] synthetase  (n-C18:0) (EC 6.2.1.20), encoded by WP_015195790.1.
- Acyl carrier protein + ATP + Dodecanoate (n-C12:0) => AMP + Dodecanoyl-ACP (n-C12:0ACP) + Diphosphate in the cytosol. Acyl-[acyl-carrier-protein] synthetase  (n-C12:0) (EC 6.2.1.), encoded by WP_015195790.1.
- Acyl carrier protein + ATP + Decanoate (n-C10:0) => AMP + Decanoyl-ACP (n-C10:0ACP) + Diphosphate in the cytosol. Acyl-[acyl-carrier-protein] synthetase  (n-C10:0) (EC 6.2.1.20), encoded by WP_015195790.1.
- Decanoyl-ACP (n-C10:0ACP) + H2O => Acyl carrier protein + Decanoate (n-C10:0) + H+ in the cytosol. Fatty-acyl-ACP hydrolase (EC 3.1.2.21), no gene assigned.
- Acyl carrier protein + ATP + Octanoate (n-C8:0) => AMP + Octanoyl-ACP (n-C8:0ACP) + Diphosphate in the cytosol. Acyl-[acyl-carrier-protein] synthetase  (n-C8:0) (EC 6.2.1.), encoded by WP_015195790.1.
- H2O + Octanoyl-ACP (n-C8:0ACP) => Acyl carrier protein + H+ + Octanoate (n-C8:0) in the cytosol. Fatty-acyl-ACP hydrolase (EC 3.1.2.21), no gene assigned.
- Trans-Dec-2-enoyl-[acyl-carrier protein] <=> Cis-dec-3-enoyl-[acyl-carrier protein] (n-C10:1) in the cytosol. Trans-2-decenoyl-ACP isomerase, no gene assigned.
- Cis-dec-3-enoyl-[acyl-carrier protein] (n-C10:1) + H+ + Malonyl-[acyl-carrier protein] => 3-oxo-cis-dodec-5-enoyl-[acyl-carrier protein] + Acyl carrier protein + CO2 in the cytosol. 3-oxoacyl-[acyl-carrier-protein] synthase (n-C12:1) (EC 2.3.1.41), encoded by WP_015198934.1 or WP_015200117.1 or WP_015200503.1.
- 3-oxo-cis-dodec-5-enoyl-[acyl-carrier protein] + H+ + NADPH => (R)-3-hydroxy-cis-dodec-5-enoyl-[acyl-carrier protein] + NADP+ in the cytosol. 3-oxoacyl-[acyl-carrier-protein] reductase (n-C12:1) (EC 1.1.1.100), encoded by WP_015196626.1 or WP_015199035.1 or WP_015199900.1.
- (R)-3-hydroxy-cis-dodec-5-enoyl-[acyl-carrier protein] => H2O + Trans-3-cis-5-dodecenoyl-[acyl-carrier protein] in the cytosol. 3-hydroxyacyl-[acyl-carrier-protein] dehydratase (n-C12:1) (EC 4.2.1.61), encoded by WP_085953351.1.
- H+ + NADPH + Trans-3-cis-5-dodecenoyl-[acyl-carrier protein] => Cis-dodec-5-enoyl-[acyl-carrier protein] (n-C12:1) + NADP+ in the cytosol. Enoyl-[acyl-carrier-protein] reductase (NADPH) (n-C12:1) (EC 1.3.1.10), encoded by WP_015198840.1.
- Cis-dodec-5-enoyl-[acyl-carrier protein] (n-C12:1) + H+ + Malonyl-[acyl-carrier protein] => 3-oxo-cis-myristol-7-eoyl-[acyl-carrier protein] + Acyl carrier protein + CO2 in the cytosol. 3-oxoacyl-[acyl-carrier-protein] synthase (n-C14:1) (EC 2.3.1.41), encoded by WP_015198934.1 or WP_015200117.1 or WP_015200503.1.
- 3-oxo-cis-myristol-7-eoyl-[acyl-carrier protein] + H+ + NADPH => (R)-3-hydroxy-cis-myristol-7-eoyl-[acyl-carrier protein] + NADP+ in the cytosol. 3-oxoacyl-[acyl-carrier-protein] reductase (n-C14:1) (EC 1.1.1.100), encoded by WP_015196626.1 or WP_015199035.1 or WP_015199900.1.
- (R)-3-hydroxy-cis-myristol-7-eoyl-[acyl-carrier protein] => H2O + Trans-3-cis-7-myristoleoyl-[acyl-carrier protein] in the cytosol. 3-hydroxyacyl-[acyl-carrier-protein] dehydratase (n-C14:1) (EC 4.2.1.61), encoded by WP_085953351.1.
- H+ + NADPH + Trans-3-cis-7-myristoleoyl-[acyl-carrier protein] => NADP+ + Cis-tetradec-7-enoyl-[acyl-carrier protein] (n-C14:1) in the cytosol. Enoyl-[acyl-carrier-protein] reductase (NADPH) (n-C14:1) (EC 1.3.1.10), encoded by WP_015198840.1.
- 2 D-Alanine + ATP <=> ADP + D-Alanyl-D-alanine + H+ + Phosphate in the cytosol. D-alanine-D-alanine ligase (reversible) (EC 6.3.2.4), encoded by WP_015197639.1 or WP_015199129.1.
- D-Alanyl-D-alanine + ATP + UDP-N-acetylmuramoyl-L-alanyl-D-gamma-glutamyl-meso-2,6-diaminopimelate => ADP + H+ + Phosphate + UDP-N-acetylmuramoyl-L-alanyl-D-glutamyl-meso-2,6-diaminopimeloyl-D-alanyl-D-alanine in the cytosol. UDP-N-acetylmuramoyl-L-alanyl-D-glutamyl-meso-2,6-diaminopimeloyl-D-alanyl-D-alanine synthetase (EC 6.3.2.10), encoded by WP_015199214.1.
- Undecaprenyl phosphate + UDP-N-acetylmuramoyl-L-alanyl-D-glutamyl-meso-2,6-diaminopimeloyl-D-alanyl-D-alanine => Undecaprenyl-diphospho-N-acetylmuramoyl-L-alanyl-D-glutamyl-meso-2,6-diaminopimeloyl-D-alanyl-D-alanine + UMP in the cytosol. Phospho-N-acetylmuramoyl-pentapeptide-transferase (meso-2,6-diaminopimelate) (EC 2.7.8.13), encoded by WP_015200998.1.
- UDP-N-acetyl-D-glucosamine + Undecaprenyl-diphospho-N-acetylmuramoyl-L-alanyl-D-glutamyl-meso-2,6-diaminopimeloyl-D-alanyl-D-alanine => H+ + Undecaprenyl-diphospho-N-acetylmuramoyl-(N-acetylglucosamine)-L-ala-D-glu-meso-2,6-diaminopimeloyl-D-ala-D-ala + UDP in the cytosol. UDP-N-acetylglucosamine-N-acetylmuramyl-(pentapeptide)pyrophosphoryl-undecaprenol N-acetylglucosamine transferase (EC 2.4.1.227), encoded by WP_015200547.1.
- H2O + Palmitoyl-CoA (n-C16:0CoA) => CoA + H+ + Hexadecanoate (n-C16:0) in the cytosol. Fatty-acid-CoA thioesterase (hexadecanoate) (EC 3.1.2.22), no gene assigned.
- ATP [cytosol] + CoA [cytosol] + H+ [periplasm] + Tetradecenoate (n-C14:1) [periplasm] => AMP [cytosol] + H+ [cytosol] + Diphosphate [cytosol] + Tetradecenoyl-CoA (n-C14:1CoA) [cytosol]. Fatty-acid-CoA ligase (tetradecenoate transport via vectoral Co-A coupling), no gene assigned.
- H2O + Tetradecenoyl-CoA (n-C14:1CoA) => CoA + H+ + Tetradecenoate (n-C14:1) in the cytosol. Fatty-acid-CoA thioesterase (tetradecenoate), no gene assigned.
- ATP [cytosol] + CoA [cytosol] + H+ [periplasm] + Hexadecenoate (n-C16:1) [periplasm] => AMP [cytosol] + H+ [cytosol] + Hexadecenoyl-CoA (n-C16:1CoA) [cytosol] + Diphosphate [cytosol]. Fatty-acid-CoA ligase (hexadecenoate transport via vectoral Co-A coupling), no gene assigned.
- H2O + Hexadecenoyl-CoA (n-C16:1CoA) => CoA + H+ + Hexadecenoate (n-C16:1) in the cytosol. Fatty-acid-CoA thioesterase (hexadecenoate), no gene assigned.
- Acetyl-CoA + D-Glucosamine 1-phosphate => N-Acetyl-D-glucosamine 1-phosphate + CoA + H+ in the cytosol. Glucosamine-1-phosphate N-acetyltransferase (EC 2.3.1.157), encoded by WP_015196712.1 or WP_015198662.1.
- N-Acetyl-D-glucosamine 1-phosphate + H+ + UTP => Diphosphate + UDP-N-acetyl-D-glucosamine in the cytosol. UDP-N-acetylglucosamine diphosphorylase (EC 2.7.7.23), encoded by WP_015196712.1 or WP_015198662.1.
- Phosphoenolpyruvate + UDP-N-acetyl-D-glucosamine => Phosphate + UDP-N-acetyl-3-O-(1-carboxyvinyl)-D-glucosamine in the cytosol. UDP-N-acetylglucosamine 1-carboxyvinyltransferase (EC 2.5.1.7), encoded by WP_015200419.1.
- H+ + NADPH + UDP-N-acetyl-3-O-(1-carboxyvinyl)-D-glucosamine => NADP+ + UDP-N-acetylmuramate in the cytosol. UDP-N-acetylenolpyruvoylglucosamine reductase (EC 1.3.1.98), encoded by WP_015199554.1.
- L-Alanine + ATP + UDP-N-acetylmuramate => ADP + H+ + Phosphate + UDP-N-acetylmuramoyl-L-alanine in the cytosol. UDP-N-acetylmuramoyl-L-alanine synthetase (EC 6.3.2.8), encoded by WP_015199555.1.
- ATP + D-Glutamate + UDP-N-acetylmuramoyl-L-alanine => ADP + H+ + Phosphate + UDP-N-acetylmuramoyl-L-alanyl-D-glutamate in the cytosol. UDP-N-acetylmuramoyl-L-alanyl-D-glutamate synthetase (EC 6.3.2.9), encoded by WP_015200262.1.
- Meso-2,6-Diaminoheptanedioate + ATP + UDP-N-acetylmuramoyl-L-alanyl-D-glutamate => ADP + H+ + Phosphate + UDP-N-acetylmuramoyl-L-alanyl-D-gamma-glutamyl-meso-2,6-diaminopimelate in the cytosol. UDP-N-acetylmuramoyl-L-alanyl-D-glutamyl-meso-2,6-diaminopimelate synthetase (EC 6.3.2.13), encoded by WP_015197114.1 or WP_015198553.1.
- CTP + D-Glucose 1-phosphate + H+ <=> Diphosphate + CDP-glucose in the cytosol. Alpha-D-glucose cytidylyltransferase (EC 2.7.7.33), encoded by WP_015197500.1.
- CDP-glucose => H2O + CDP-4-dehydro-6-deoxy-D-glucose in the cytosol. CDP glucose 4 6 dehydratase (EC 4.2.1.45), no gene assigned.
- H+ + NADH + CDP-4-dehydro-6-deoxy-D-glucose => H2O + NAD+ + CDP-4-dehydro-3-6-dideoxy-D-glucose in the cytosol. CDP 4 dehydro 6 deoxyglucose reductase, no gene assigned.
- H+ + NADH + CDP-4-dehydro-3-6-dideoxy-D-glucose => NAD+ + CDP-abequose in the cytosol. CDP abequose synthase, no gene assigned.
- CDP-abequose + Undecaprenyl diphosphate galactose-rhamnose-mannose => CDP + H+ + Undecaprenyl diphosphate galactose-rhamnose-mannose-abequose in the cytosol. Abequosyl transferase, no gene assigned.
- Acetyl-CoA + Undecaprenyl diphosphate galactose-rhamnose-mannose-abequose => CoA + Undecaprenyl diphosphate galactose-rhamnose-mannose-abequose-acetyl in the cytosol. O-antigen Acetyl-Transferase, no gene assigned.
- DTTP + D-Glucose 1-phosphate + H+ => DTDPglucose + Diphosphate in the cytosol. Glucose-1-phosphate thymidylyltransferase (EC 2.7.7.24), encoded by WP_015197500.1 or WP_015197812.1 or WP_015198659.1.
- DTDPglucose => DTDP-4-dehydro-6-deoxy-D-glucose + H2O in the cytosol. DTDPglucose 4,6-dehydratase (EC 4.2.1.46), encoded by WP_015196455.1 or WP_015197811.1 or WP_015198660.1.
- DTDP-4-dehydro-6-deoxy-D-glucose => DTDP-4-dehydro-6-deoxy-L-mannose in the cytosol. DTDP-4-dehydrorhamnose 3,5-epimerase (EC 5.1.3.13), encoded by WP_015197505.1 or WP_015197813.1.
- DTDP-4-dehydro-6-deoxy-L-mannose + H+ + NADPH => DTDP-L-rhamnose + NADP+ in the cytosol. DTDP-4-dehydrorhamnose reductase (EC 1.1.1.133), encoded by WP_015196373.1 or WP_015197814.1.
- DTDP-L-rhamnose + Undecaprenyl diphosphate galactose => DTDP + H+ + Undecaprenyl diphosphate galactose-rhamnose in the cytosol. Rhamnosyl transferase, no gene assigned.
- GDP-D-mannose + Undecaprenyl diphosphate galactose-rhamnose => GDP + H+ + Undecaprenyl diphosphate galactose-rhamnose-mannose in the cytosol. Mannosyl transferase, no gene assigned.
- D-Glucose 1-phosphate + H+ + UTP => Diphosphate + UDPglucose in the cytosol. UTP-glucose-1-phosphate uridylyltransferase (irreversible) (EC 2.7.7.9), encoded by WP_015196764.1.
- D-Fructose 6-phosphate + L-Glutamine => D-Glucosamine 6-phosphate + L-Glutamate in the cytosol. Glutamine-fructose-6-phosphate transaminase (EC 2.6.1.16), encoded by WP_015198905.1.
- D-Glucosamine 1-phosphate <=> D-Glucosamine 6-phosphate in the cytosol. Phosphoglucosamine mutase (EC 5.4.2.10), encoded by WP_015200073.1.
- D-Glutamate <=> L-Glutamate in the cytosol. Glutamate racemase (EC 5.1.1.3), encoded by WP_015200300.1.
- H2O + 1D-myo-Inositol 1-phosphate => Myo-Inositol + Phosphate in the cytosol. Myo-inositol 1-phosphatase (EC 3.1.3.25), encoded by WP_015199905.1.
- H2O + Undecaprenyl diphosphate => H+ + Phosphate + Undecaprenyl phosphate in the cytosol. Undecaprenyl-diphosphatase, encoded by WP_015200171.1.
- 2 H+ + Undecaprenyl phosphate + UDPgalactose => UMP + Undecaprenyl diphosphate galactose in the cytosol. Undecaprenol-phosphate galactosephosphotransferase, no gene assigned.
- GDP-D-mannose + H2O => GMP + 2 H+ + D-Mannose 1-phosphate in the cytosol. GDP-mannose phyrophosphatase (EC 3.6.1.21), no gene assigned.
- GDP + H+ + D-Mannose 1-phosphate => GDP-D-mannose + Phosphate in the cytosol. Mannose-1-phosphate guanylyltransferase (GDP) (EC 2.7.7.22), encoded by WP_015198534.1.